Pathway: Fatty acid metabolism - Thermomonas aquatica
KEGG pathway thes01212
Organism: Thermomonas aquatica (Prokaryotes > Bacteria > other Gammaproteobacteria > Thermomonas)
Derived from the reference map by orthology, which does not show that the pathway is active here.
Class: Pathway map

Fatty acid biosynthesis, elongation (module M00083, complete in this genome):
1) Acetyl-[acyl-carrier protein] + Malonyl-[acyl-carrier protein] => Acetoacetyl-[acp]. Acetyl-[acyl-carrier protein] + Malonyl-[acyl-carrier protein] <=> Acetoacetyl-[acp] + CO2 + Acyl-carrier protein (R04355, EC 2.3.1.179, 2.3.1.41). Catalysed by 3-oxoacyl-[acyl-carrier-protein] synthase I: fabB (FHQ07_13725); 3-oxoacyl-[acyl-carrier-protein] synthase II: fabF (FHQ07_03115).
2) Acetoacetyl-[acp] => (3R)-3-Hydroxybutanoyl-[acyl-carrier protein]. (3R)-3-Hydroxybutanoyl-[acyl-carrier protein] + NADP+ <=> Acetoacetyl-[acp] + NADPH + H+ (R04533, EC 1.1.1.100). Catalysed by 3-oxoacyl-[acyl-carrier protein] reductase: FHQ07_01240, fabG (FHQ07_03125).
3) (3R)-3-Hydroxybutanoyl-[acyl-carrier protein] => But-2-enoyl-[acyl-carrier protein]. (3R)-3-Hydroxybutanoyl-[acyl-carrier protein] <=> But-2-enoyl-[acyl-carrier protein] + H2O (R04428, EC 4.2.1.59). Catalysed by 3-hydroxyacyl-[acyl-carrier protein] dehydratase / trans-2-decenoyl-[acyl-carrier protein] isomerase: fabA (FHQ07_13720); 3-hydroxyacyl-[acyl-carrier-protein] dehydratase: fabZ (FHQ07_13005).
4) But-2-enoyl-[acyl-carrier protein] => Butyryl-[acp]. Butyryl-[acp] + NAD+ <=> But-2-enoyl-[acyl-carrier protein] + NADH + H+ (R04429, EC 1.3.1.9). Catalysed by enoyl-[acyl-carrier protein] reductase I: FHQ07_03290. Alternatively: Butyryl-[acp] + NADP+ <=> But-2-enoyl-[acyl-carrier protein] + NADPH + H+ (R04430, EC 1.3.1.10). Catalysed by enoyl-[acyl-carrier protein] reductase I: FHQ07_03290.
5) Butyryl-[acp] + Malonyl-[acyl-carrier protein] => 3-Oxohexanoyl-[acp]. Butyryl-[acp] + Malonyl-[acyl-carrier protein] <=> 3-Oxohexanoyl-[acp] + CO2 + Acyl-carrier protein (R04952, EC 2.3.1.179, 2.3.1.41). Catalysed by 3-oxoacyl-[acyl-carrier-protein] synthase I: fabB; 3-oxoacyl-[acyl-carrier-protein] synthase II: fabF.
6) 3-Oxohexanoyl-[acp] => (3R)-3-Hydroxyhexanoyl-[acyl-carrier protein]. (3R)-3-Hydroxyhexanoyl-[acyl-carrier protein] + NADP+ <=> 3-Oxohexanoyl-[acp] + NADPH + H+ (R04953, EC 1.1.1.100). Catalysed by 3-oxoacyl-[acyl-carrier protein] reductase: FHQ07_01240, fabG.
7) (3R)-3-Hydroxyhexanoyl-[acyl-carrier protein] => trans-Hex-2-enoyl-[acp]. (3R)-3-Hydroxyhexanoyl-[acyl-carrier protein] <=> trans-Hex-2-enoyl-[acp] + H2O (R04954, EC 4.2.1.59). Catalysed by 3-hydroxyacyl-[acyl-carrier protein] dehydratase / trans-2-decenoyl-[acyl-carrier protein] isomerase: fabA; 3-hydroxyacyl-[acyl-carrier-protein] dehydratase: fabZ.
8) trans-Hex-2-enoyl-[acp] => Hexanoyl-[acp]. Hexanoyl-[acp] + NAD+ <=> trans-Hex-2-enoyl-[acp] + NADH + H+ (R04955, EC 1.3.1.9). Catalysed by enoyl-[acyl-carrier protein] reductase I: FHQ07_03290. Alternatively: Hexanoyl-[acp] + NADP+ <=> trans-Hex-2-enoyl-[acp] + NADPH + H+ (R04956, EC 1.3.1.10). Catalysed by enoyl-[acyl-carrier protein] reductase I: FHQ07_03290.
9) Hexanoyl-[acp] + Malonyl-[acyl-carrier protein] => 3-Oxooctanoyl-[acp]. Hexanoyl-[acp] + Malonyl-[acyl-carrier protein] <=> 3-Oxooctanoyl-[acp] + CO2 + Acyl-carrier protein (R04957, EC 2.3.1.179, 2.3.1.41). Catalysed by 3-oxoacyl-[acyl-carrier-protein] synthase I: fabB; 3-oxoacyl-[acyl-carrier-protein] synthase II: fabF.
10) 3-Oxooctanoyl-[acp] => (3R)-3-Hydroxyoctanoyl-[acyl-carrier protein]. (3R)-3-Hydroxyoctanoyl-[acyl-carrier protein] + NADP+ <=> 3-Oxooctanoyl-[acp] + NADPH + H+ (R04536, EC 1.1.1.100). Catalysed by 3-oxoacyl-[acyl-carrier protein] reductase: FHQ07_01240, fabG.
11) (3R)-3-Hydroxyoctanoyl-[acyl-carrier protein] => trans-Oct-2-enoyl-[acp]. (3R)-3-Hydroxyoctanoyl-[acyl-carrier protein] <=> trans-Oct-2-enoyl-[acp] + H2O (R04537, EC 4.2.1.59). Catalysed by 3-hydroxyacyl-[acyl-carrier protein] dehydratase / trans-2-decenoyl-[acyl-carrier protein] isomerase: fabA; 3-hydroxyacyl-[acyl-carrier-protein] dehydratase: fabZ.
12) trans-Oct-2-enoyl-[acp] => Octanoyl-[acp]. Octanoyl-[acp] + NAD+ <=> trans-Oct-2-enoyl-[acp] + NADH + H+ (R04958, EC 1.3.1.9). Catalysed by enoyl-[acyl-carrier protein] reductase I: FHQ07_03290. Alternatively: Octanoyl-[acp] + NADP+ <=> trans-Oct-2-enoyl-[acp] + NADPH + H+ (R04959, EC 1.3.1.10). Catalysed by enoyl-[acyl-carrier protein] reductase I: FHQ07_03290.
13) Octanoyl-[acp] + Malonyl-[acyl-carrier protein] => 3-Oxodecanoyl-[acp]. Octanoyl-[acp] + Malonyl-[acyl-carrier protein] <=> 3-Oxodecanoyl-[acp] + CO2 + Acyl-carrier protein (R04960, EC 2.3.1.179, 2.3.1.41). Catalysed by 3-oxoacyl-[acyl-carrier-protein] synthase I: fabB; 3-oxoacyl-[acyl-carrier-protein] synthase II: fabF.
14) 3-Oxodecanoyl-[acp] => (3R)-3-Hydroxydecanoyl-[acyl-carrier protein]. (3R)-3-Hydroxydecanoyl-[acyl-carrier protein] + NADP+ <=> 3-Oxodecanoyl-[acp] + NADPH (R04534, EC 1.1.1.100). Catalysed by 3-oxoacyl-[acyl-carrier protein] reductase: FHQ07_01240, fabG.
15) (3R)-3-Hydroxydecanoyl-[acyl-carrier protein] => trans-Dec-2-enoyl-[acp]. (3R)-3-Hydroxydecanoyl-[acyl-carrier protein] <=> trans-Dec-2-enoyl-[acp] + H2O (R04535, EC 4.2.1.59). Catalysed by 3-hydroxyacyl-[acyl-carrier protein] dehydratase / trans-2-decenoyl-[acyl-carrier protein] isomerase: fabA; 3-hydroxyacyl-[acyl-carrier-protein] dehydratase: fabZ.
16) trans-Dec-2-enoyl-[acp] => Decanoyl-[acp]. Decanoyl-[acp] + NAD+ <=> trans-Dec-2-enoyl-[acp] + NADH + H+ (R04961, EC 1.3.1.9). Catalysed by enoyl-[acyl-carrier protein] reductase I: FHQ07_03290. Alternatively: Decanoyl-[acp] + NADP+ <=> trans-Dec-2-enoyl-[acp] + NADPH + H+ (R04962, EC 1.3.1.10). Catalysed by enoyl-[acyl-carrier protein] reductase I: FHQ07_03290.
17) Decanoyl-[acp] + Malonyl-[acyl-carrier protein] => 3-Oxododecanoyl-[acp]. Decanoyl-[acp] + Malonyl-[acyl-carrier protein] <=> 3-Oxododecanoyl-[acp] + CO2 + Acyl-carrier protein (R04963, EC 2.3.1.179, 2.3.1.41). Catalysed by 3-oxoacyl-[acyl-carrier-protein] synthase I: fabB; 3-oxoacyl-[acyl-carrier-protein] synthase II: fabF.
18) 3-Oxododecanoyl-[acp] => (3R)-3-Hydroxydodecanoyl-[acyl-carrier protein]. (3R)-3-Hydroxydodecanoyl-[acyl-carrier protein] + NADP+ <=> 3-Oxododecanoyl-[acp] + NADPH + H+ (R04964, EC 1.1.1.100). Catalysed by 3-oxoacyl-[acyl-carrier protein] reductase: FHQ07_01240, fabG.
19) (3R)-3-Hydroxydodecanoyl-[acyl-carrier protein] => trans-Dodec-2-enoyl-[acp]. (3R)-3-Hydroxydodecanoyl-[acyl-carrier protein] <=> trans-Dodec-2-enoyl-[acp] + H2O (R04965, EC 4.2.1.59). Catalysed by 3-hydroxyacyl-[acyl-carrier protein] dehydratase / trans-2-decenoyl-[acyl-carrier protein] isomerase: fabA; 3-hydroxyacyl-[acyl-carrier-protein] dehydratase: fabZ.
20) trans-Dodec-2-enoyl-[acp] => Dodecanoyl-[acyl-carrier protein]. Dodecanoyl-[acyl-carrier protein] + NAD+ <=> trans-Dodec-2-enoyl-[acp] + NADH + H+ (R04724, EC 1.3.1.9). Catalysed by enoyl-[acyl-carrier protein] reductase I: FHQ07_03290. Alternatively: Dodecanoyl-[acyl-carrier protein] + NADP+ <=> trans-Dodec-2-enoyl-[acp] + NADPH + H+ (R04725, EC 1.3.1.10). Catalysed by enoyl-[acyl-carrier protein] reductase I: FHQ07_03290.
21) Dodecanoyl-[acyl-carrier protein] + Malonyl-[acyl-carrier protein] => 3-Oxotetradecanoyl-[acp]. Dodecanoyl-[acyl-carrier protein] + Malonyl-[acyl-carrier protein] <=> 3-Oxotetradecanoyl-[acp] + CO2 + Acyl-carrier protein (R04726, EC 2.3.1.179, 2.3.1.41). Catalysed by 3-oxoacyl-[acyl-carrier-protein] synthase I: fabB; 3-oxoacyl-[acyl-carrier-protein] synthase II: fabF.
22) 3-Oxotetradecanoyl-[acp] => (3R)-3-Hydroxytetradecanoyl-[acyl-carrier protein]. (3R)-3-Hydroxytetradecanoyl-[acyl-carrier protein] + NADP+ <=> 3-Oxotetradecanoyl-[acp] + NADPH + H+ (R04566, EC 1.1.1.100). Catalysed by 3-oxoacyl-[acyl-carrier protein] reductase: FHQ07_01240, fabG.
23) (3R)-3-Hydroxytetradecanoyl-[acyl-carrier protein] => trans-Tetradec-2-enoyl-[acp]. (3R)-3-Hydroxytetradecanoyl-[acyl-carrier protein] <=> trans-Tetradec-2-enoyl-[acp] + H2O (R04568, EC 4.2.1.59). Catalysed by 3-hydroxyacyl-[acyl-carrier protein] dehydratase / trans-2-decenoyl-[acyl-carrier protein] isomerase: fabA; 3-hydroxyacyl-[acyl-carrier-protein] dehydratase: fabZ.
24) trans-Tetradec-2-enoyl-[acp] => Tetradecanoyl-[acp]. Tetradecanoyl-[acp] + NAD+ <=> trans-Tetradec-2-enoyl-[acp] + NADH + H+ (R04966, EC 1.3.1.9). Catalysed by enoyl-[acyl-carrier protein] reductase I: FHQ07_03290. Alternatively: Tetradecanoyl-[acp] + NADP+ <=> trans-Tetradec-2-enoyl-[acp] + NADPH + H+ (R04967, EC 1.3.1.10). Catalysed by enoyl-[acyl-carrier protein] reductase I: FHQ07_03290.
25) Tetradecanoyl-[acp] + Malonyl-[acyl-carrier protein] => 3-Oxohexadecanoyl-[acp]. Tetradecanoyl-[acp] + Malonyl-[acyl-carrier protein] <=> 3-Oxohexadecanoyl-[acp] + CO2 + Acyl-carrier protein (R04968, EC 2.3.1.179, 2.3.1.41). Catalysed by 3-oxoacyl-[acyl-carrier-protein] synthase I: fabB; 3-oxoacyl-[acyl-carrier-protein] synthase II: fabF.
26) 3-Oxohexadecanoyl-[acp] => (3R)-3-Hydroxypalmitoyl-[acyl-carrier protein]. (3R)-3-Hydroxypalmitoyl-[acyl-carrier protein] + NADP+ <=> 3-Oxohexadecanoyl-[acp] + NADPH + H+ (R04543, EC 1.1.1.100). Catalysed by 3-oxoacyl-[acyl-carrier protein] reductase: FHQ07_01240, fabG.
27) (3R)-3-Hydroxypalmitoyl-[acyl-carrier protein] => trans-Hexadec-2-enoyl-[acp]. (3R)-3-Hydroxypalmitoyl-[acyl-carrier protein] <=> trans-Hexadec-2-enoyl-[acp] + H2O (R04544, EC 4.2.1.59). Catalysed by 3-hydroxyacyl-[acyl-carrier protein] dehydratase / trans-2-decenoyl-[acyl-carrier protein] isomerase: fabA; 3-hydroxyacyl-[acyl-carrier-protein] dehydratase: fabZ.
28) trans-Hexadec-2-enoyl-[acp] => Hexadecanoyl-[acp]. Hexadecanoyl-[acp] + NAD+ <=> trans-Hexadec-2-enoyl-[acp] + NADH + H+ (R04969, EC 1.3.1.9). Catalysed by enoyl-[acyl-carrier protein] reductase I: FHQ07_03290. Alternatively: Hexadecanoyl-[acp] + NADP+ <=> trans-Hexadec-2-enoyl-[acp] + NADPH + H+ (R04970, EC 1.3.1.10). Catalysed by enoyl-[acyl-carrier protein] reductase I: FHQ07_03290.

beta-Oxidation (module M00087, complete in this genome):
1) Palmitoyl-CoA => trans-Hexadec-2-enoyl-CoA. Palmitoyl-CoA + FAD <=> trans-Hexadec-2-enoyl-CoA + FADH2 (R01279, EC 1.3.8.7, 1.3.99.-). Catalysed by acyl-CoA dehydrogenase: FHQ07_13740; acyl-CoA dehydrogenase: FHQ07_11510.
2) trans-Hexadec-2-enoyl-CoA <=> (S)-3-Hydroxyhexadecanoyl-CoA. (S)-3-Hydroxyhexadecanoyl-CoA <=> trans-Hexadec-2-enoyl-CoA + H2O (R04738, EC 4.2.1.17). Catalysed by 3-hydroxyacyl-CoA dehydrogenase / enoyl-CoA hydratase / 3-hydroxybutyryl-CoA epimerase: FHQ07_03080.
3) (S)-3-Hydroxyhexadecanoyl-CoA <=> 3-Oxopalmitoyl-CoA. (S)-3-Hydroxyhexadecanoyl-CoA + NAD+ <=> 3-Oxopalmitoyl-CoA + NADH + H+ (R04737, EC 1.1.1.35). Catalysed by 3-hydroxyacyl-CoA dehydrogenase / enoyl-CoA hydratase / 3-hydroxybutyryl-CoA epimerase: FHQ07_03080; 3-hydroxyacyl-CoA dehydrogenase: FHQ07_00645.
4) 3-Oxopalmitoyl-CoA <=> Tetradecanoyl-CoA + Acetyl-CoA. Tetradecanoyl-CoA + Acetyl-CoA <=> CoA + 3-Oxopalmitoyl-CoA (R03991, EC 2.3.1.16). Catalysed by acetyl-CoA acyltransferase: FHQ07_00640.
5) Tetradecanoyl-CoA => trans-Tetradec-2-enoyl-CoA. Tetradecanoyl-CoA + FAD <=> trans-Tetradec-2-enoyl-CoA + FADH2 (R03990, EC 1.3.8.7, 1.3.99.-). Catalysed by acyl-CoA dehydrogenase: FHQ07_13740; acyl-CoA dehydrogenase: FHQ07_11510.
6) trans-Tetradec-2-enoyl-CoA <=> (S)-3-Hydroxytetradecanoyl-CoA. (S)-3-Hydroxytetradecanoyl-CoA <=> trans-Tetradec-2-enoyl-CoA + H2O (R04740, EC 4.2.1.17). Catalysed by 3-hydroxyacyl-CoA dehydrogenase / enoyl-CoA hydratase / 3-hydroxybutyryl-CoA epimerase: FHQ07_03080.
7) (S)-3-Hydroxytetradecanoyl-CoA <=> 3-Oxotetradecanoyl-CoA. (S)-3-Hydroxytetradecanoyl-CoA + NAD+ <=> 3-Oxotetradecanoyl-CoA + NADH (R04739, EC 1.1.1.35). Catalysed by 3-hydroxyacyl-CoA dehydrogenase / enoyl-CoA hydratase / 3-hydroxybutyryl-CoA epimerase: FHQ07_03080; 3-hydroxyacyl-CoA dehydrogenase: FHQ07_00645.
8) 3-Oxotetradecanoyl-CoA <=> Lauroyl-CoA + Acetyl-CoA. Lauroyl-CoA + Acetyl-CoA <=> CoA + 3-Oxotetradecanoyl-CoA (R03858, EC 2.3.1.16). Catalysed by acetyl-CoA acyltransferase: FHQ07_00640.
9) Lauroyl-CoA => 2-trans-Dodecenoyl-CoA. Lauroyl-CoA + FAD <=> 2-trans-Dodecenoyl-CoA + FADH2 (R03857, EC 1.3.8.7, 1.3.99.-). Catalysed by acyl-CoA dehydrogenase: FHQ07_13740; acyl-CoA dehydrogenase: FHQ07_11510.
10) 2-trans-Dodecenoyl-CoA <=> (S)-3-Hydroxydodecanoyl-CoA. (S)-3-Hydroxydodecanoyl-CoA <=> 2-trans-Dodecenoyl-CoA + H2O (R04170, EC 4.2.1.17). Catalysed by 3-hydroxyacyl-CoA dehydrogenase / enoyl-CoA hydratase / 3-hydroxybutyryl-CoA epimerase: FHQ07_03080.
11) (S)-3-Hydroxydodecanoyl-CoA <=> 3-Oxododecanoyl-CoA. (S)-3-Hydroxydodecanoyl-CoA + NAD+ <=> 3-Oxododecanoyl-CoA + NADH + H+ (R04741, EC 1.1.1.35). Catalysed by 3-hydroxyacyl-CoA dehydrogenase / enoyl-CoA hydratase / 3-hydroxybutyryl-CoA epimerase: FHQ07_03080; 3-hydroxyacyl-CoA dehydrogenase: FHQ07_00645.
12) 3-Oxododecanoyl-CoA <=> Decanoyl-CoA + Acetyl-CoA. Decanoyl-CoA + Acetyl-CoA <=> CoA + 3-Oxododecanoyl-CoA (R04742, EC 2.3.1.16). Catalysed by acetyl-CoA acyltransferase: FHQ07_00640.
13) Decanoyl-CoA => trans-Dec-2-enoyl-CoA. Decanoyl-CoA + FAD <=> trans-Dec-2-enoyl-CoA + FADH2 (R04754, EC 1.3.8.7, 1.3.99.-). Catalysed by acyl-CoA dehydrogenase: FHQ07_13740; acyl-CoA dehydrogenase: FHQ07_11510.
14) trans-Dec-2-enoyl-CoA <=> (S)-Hydroxydecanoyl-CoA. (S)-Hydroxydecanoyl-CoA <=> trans-Dec-2-enoyl-CoA + H2O (R04744, EC 4.2.1.17). Catalysed by 3-hydroxyacyl-CoA dehydrogenase / enoyl-CoA hydratase / 3-hydroxybutyryl-CoA epimerase: FHQ07_03080.
15) (S)-Hydroxydecanoyl-CoA <=> 3-Oxodecanoyl-CoA. (S)-Hydroxydecanoyl-CoA + NAD+ <=> 3-Oxodecanoyl-CoA + NADH + H+ (R04743, EC 1.1.1.35). Catalysed by 3-hydroxyacyl-CoA dehydrogenase: FHQ07_00645.
16) 3-Oxodecanoyl-CoA <=> Octanoyl-CoA + Acetyl-CoA. Octanoyl-CoA + Acetyl-CoA <=> CoA + 3-Oxodecanoyl-CoA (R03778, EC 2.3.1.16). Catalysed by acetyl-CoA acyltransferase: FHQ07_00640.
17) Octanoyl-CoA => trans-Oct-2-enoyl-CoA. Octanoyl-CoA + FAD <=> trans-Oct-2-enoyl-CoA + FADH2 (R03777, EC 1.3.8.7, 1.3.99.-). Catalysed by acyl-CoA dehydrogenase: FHQ07_13740; acyl-CoA dehydrogenase: FHQ07_11510.
18) trans-Oct-2-enoyl-CoA <=> (S)-3-Hydroxyoctanoyl-CoA. (S)-3-Hydroxyoctanoyl-CoA <=> trans-Oct-2-enoyl-CoA + H2O (R04746, EC 4.2.1.17). Catalysed by 3-hydroxyacyl-CoA dehydrogenase / enoyl-CoA hydratase / 3-hydroxybutyryl-CoA epimerase: FHQ07_03080.
19) (S)-3-Hydroxyoctanoyl-CoA <=> 3-Oxooctanoyl-CoA. (S)-3-Hydroxyoctanoyl-CoA + NAD+ <=> 3-Oxooctanoyl-CoA + NADH + H+ (R04745, EC 1.1.1.35). Catalysed by 3-hydroxyacyl-CoA dehydrogenase / enoyl-CoA hydratase / 3-hydroxybutyryl-CoA epimerase: FHQ07_03080; 3-hydroxyacyl-CoA dehydrogenase: FHQ07_00645.
20) 3-Oxooctanoyl-CoA <=> Hexanoyl-CoA + Acetyl-CoA. Hexanoyl-CoA + Acetyl-CoA <=> CoA + 3-Oxooctanoyl-CoA (R04747, EC 2.3.1.16). Catalysed by acetyl-CoA acyltransferase: FHQ07_00640.
21) Hexanoyl-CoA => trans-Hex-2-enoyl-CoA. Hexanoyl-CoA + FAD <=> trans-Hex-2-enoyl-CoA + FADH2 (R04751, EC 1.3.8.7, 1.3.99.-). Catalysed by acyl-CoA dehydrogenase: FHQ07_13740; acyl-CoA dehydrogenase: FHQ07_11510.
22) trans-Hex-2-enoyl-CoA <=> (S)-Hydroxyhexanoyl-CoA. (S)-Hydroxyhexanoyl-CoA <=> trans-Hex-2-enoyl-CoA + H2O (R04749, EC 4.2.1.17). Catalysed by 3-hydroxyacyl-CoA dehydrogenase / enoyl-CoA hydratase / 3-hydroxybutyryl-CoA epimerase: FHQ07_03080.
23) (S)-Hydroxyhexanoyl-CoA <=> 3-Oxohexanoyl-CoA. (S)-Hydroxyhexanoyl-CoA + NAD+ <=> 3-Oxohexanoyl-CoA + NADH + H+ (R04748, EC 1.1.1.35). Catalysed by 3-hydroxyacyl-CoA dehydrogenase / enoyl-CoA hydratase / 3-hydroxybutyryl-CoA epimerase: FHQ07_03080; 3-hydroxyacyl-CoA dehydrogenase: FHQ07_00645.
24) 3-Oxohexanoyl-CoA <=> Butanoyl-CoA + Acetyl-CoA. Acetyl-CoA + Butanoyl-CoA <=> CoA + 3-Oxohexanoyl-CoA (R01177, EC 2.3.1.16, 2.3.1.9). Catalysed by acetyl-CoA C-acetyltransferase: FHQ07_02280, FHQ07_08040; acetyl-CoA acyltransferase: FHQ07_00640.
25) Butanoyl-CoA <=> Crotonoyl-CoA. Butanoyl-CoA + FAD <=> FADH2 + Crotonoyl-CoA (R01175, EC 1.3.8.7, 1.3.99.-). Catalysed by acyl-CoA dehydrogenase: FHQ07_13740; acyl-CoA dehydrogenase: FHQ07_11510.
26) Crotonoyl-CoA <=> (S)-3-Hydroxybutanoyl-CoA. (S)-3-Hydroxybutanoyl-CoA <=> Crotonoyl-CoA + H2O (R03026, EC 4.2.1.17). Catalysed by 3-hydroxyacyl-CoA dehydrogenase / enoyl-CoA hydratase / 3-hydroxybutyryl-CoA epimerase: FHQ07_03080.
27) (S)-3-Hydroxybutanoyl-CoA <=> Acetoacetyl-CoA. (S)-3-Hydroxybutanoyl-CoA + NAD+ <=> Acetoacetyl-CoA + NADH + H+ (R01975, EC 1.1.1.35). Catalysed by 3-hydroxyacyl-CoA dehydrogenase / enoyl-CoA hydratase / 3-hydroxybutyryl-CoA epimerase: FHQ07_03080; 3-hydroxyacyl-CoA dehydrogenase: FHQ07_00645.
28) Acetoacetyl-CoA <=> Acetyl-CoA. 2 Acetyl-CoA <=> CoA + Acetoacetyl-CoA (R00238, EC 2.3.1.16, 2.3.1.9). Catalysed by acetyl-CoA C-acetyltransferase: FHQ07_02280, FHQ07_08040; acetyl-CoA acyltransferase: FHQ07_00640.

Fatty acid biosynthesis, initiation (module M00082, complete in this genome):
1) Acetyl-CoA => Malonyl-CoA. ATP + Acetyl-CoA + HCO3- <=> ADP + Orthophosphate + Malonyl-CoA (R00742, EC 6.4.1.2). Catalysed by acetyl-CoA carboxylase, biotin carboxylase subunit: accC (FHQ07_10520); acetyl-CoA carboxylase carboxyl transferase subunit alpha: FHQ07_12965; acetyl-CoA carboxylase carboxyl transferase subunit beta: FHQ07_14050; acetyl-CoA carboxylase biotin carboxyl carrier protein: FHQ07_10525.
2) Malonyl-CoA => Malonyl-[acyl-carrier protein]. Malonyl-CoA + Acyl-carrier protein <=> CoA + Malonyl-[acyl-carrier protein] (R01626, EC 2.3.1.39). Catalysed by [acyl-carrier-protein] S-malonyltransferase: fabD (FHQ07_03130).
3) From the substrate of step 1: Acetyl-CoA => Acetyl-[acyl-carrier protein]. Reaction R01624. No gene is listed for this step.
4) Acetyl-[acyl-carrier protein] + Malonyl-[acyl-carrier protein] => Acetoacetyl-[acp]. Reaction R04355 (fabB, fabF), as in step 1 of module M00083.
  Alternative to steps 3-4: Acetyl-CoA + Malonyl-[acyl-carrier protein] => Acetoacetyl-[acp]. Acetyl-CoA + Malonyl-[acyl-carrier protein] <=> Acetoacetyl-[acp] + CoA + CO2 (R10707, EC 2.3.1.180). Catalysed by 3-oxoacyl-[acyl-carrier-protein] synthase III: FHQ07_03135.

Further reactions:
  Hexadecanoic acid => Palmitoyl-CoA. ATP + Hexadecanoic acid + CoA <=> AMP + Palmitoyl-CoA + Diphosphate (R01280, EC 6.2.1.3). Catalysed by long-chain-fatty-acid---CoA ligase: FHQ07_00935.
  Hexadecanoyl-[acp] => 3-Oxostearoyl-[acp]. Hexadecanoyl-[acp] + Malonyl-[acyl-carrier protein] <=> 3-Oxostearoyl-[acp] + Acyl-carrier protein + CO2 (R07762, EC 2.3.1.179, 2.3.1.41). Catalysed by 3-oxoacyl-[acyl-carrier-protein] synthase I: fabB; 3-oxoacyl-[acyl-carrier-protein] synthase II: fabF.
  3-Oxostearoyl-[acp] => (3R)-3-Hydroxyoctadecanoyl-[acyl-carrier protein]. 3-Oxostearoyl-[acp] + NADPH + H+ <=> (3R)-3-Hydroxyoctadecanoyl-[acyl-carrier protein] + NADP+ (R07763, EC 1.1.1.100). Catalysed by 3-oxoacyl-[acyl-carrier protein] reductase: FHQ07_01240, fabG.
  (3R)-3-Hydroxyoctadecanoyl-[acyl-carrier protein] => (2E)-Octadecenoyl-[acp]. (3R)-3-Hydroxyoctadecanoyl-[acyl-carrier protein] <=> (2E)-Octadecenoyl-[acp] + H2O (R07764, EC 2.3.1.-, 4.2.1.-). Catalysed by 3-hydroxyacyl-[acyl-carrier-protein] dehydratase: fabZ.
  (2E)-Octadecenoyl-[acp] => Octadecanoyl-[acyl-carrier protein]. (2E)-Octadecenoyl-[acp] + NADH + H+ <=> Octadecanoyl-[acyl-carrier protein] + NAD+ (R07765, EC 1.3.1.9). Catalysed by enoyl-[acyl-carrier protein] reductase I: FHQ07_03290.
  Links Stearoyl-CoA and Oleoyl-CoA. Stearoyl-CoA + 2 Ferrocytochrome b5 + Oxygen + 2 H+ <=> Oleoyl-CoA + 2 Ferricytochrome b5 + 2 H2O (R02222, EC 1.14.19.1). Catalysed by stearoyl-CoA desaturase (Delta-9 desaturase): FHQ07_02865, FHQ07_09015.

Modules complete in this genome:
  beta-Oxidation, acyl-CoA synthesis (M00086)
  Fatty acid biosynthesis, initiation (M00082)
  Fatty acid biosynthesis, elongation (M00083)
  beta-Oxidation (M00087)
